One subsystem of AGORA2 Shigella dysenteriae 1617, a genome-scale metabolic model of Shigella dysenteriae 1617, version 2.01: 23 reactions and 18 genes.

reaction | equation | compartment | EC | gene rule | PMID
4-amino-4-deoxychorismate synthase | chorismate + L-glutamine → 4-amino-4-deoxychorismate + L-glutamate | cytosol | 2.6.1.85 | 754093.3.2312_21.peg or 754093.3.5492_22.peg | -
4-aminobenzoate synthase | 4-amino-4-deoxychorismate → 4-Aminobenzoate + H+ + Pyruvate | cytosol | 4.1.3.38 | 754093.3.5038.peg | -
dihydropteroate synthase | 2-Amino-4-hydroxy-6-hydroxymethyl-7,8-dihydropteridine + 4-Aminobenzoate → Dihydropteroate + H2O | cytosol | 2.5.1.15 | SD1617_RS09445 | -
dihydrofolate synthase | ATP + Dihydropteroate + L-glutamate → ADP + 7,8-Dihydrofolate + H+ + phosphate | cytosol | 6.3.2.12 | 754093.3.1561_11_19.peg | -
dihydrofolate reductase | 7,8-Dihydrofolate + NADP+ ⇌ Folate + NADPH | cytosol | 1.5.1.3 | SD1617_RS25130 or SD1617_RS17990 | -
Dihydrofolate Reductase | 7,8-Dihydrofolate + H+ + NADPH ⇌ NADP+ + 5,6,7,8-Tetrahydrofolate | cytosol | 1.5.1.3 | 754093.3.4081_12.peg | -
TetrahydrofolateL-glutamate gamma-ligase (ADP-forming) | ATP + L-glutamate + 5,6,7,8-Tetrahydrofolate → ADP + H+ + phosphate + Tetrahydrofolyl-[Glu](2) | cytosol | 6.3.2.17 | 754093.3.1561_11_19.peg | -
dihydropteroate synthase | 2-Amino-4-hydroxy-6-hydroxymethyl-7,8-dihydropteridine diphosphate + 4-Aminobenzoate → Dihydropteroate + Diphosphate | cytosol | 2.5.1.15 | 754093.3.2135.peg | -
Folylpolyglutamate Synthetase (10Fthf) | 10-Formyltetrahydrofolate + ATP + 4 L-glutamate → 10-formyltetrahydrofolate-[Glu](5) + ADP + 3 H2O + H+ + phosphate | cytosol | 6.3.2.17 | SD1617_RS06905 and SD1617_RS06905 | -
Meso-diaminopimelate D-dehydrogenase | meso-2,6-Diaminoheptanedioate + H2O + NADP+ ⇌ H+ + L-2-Amino-6-oxopimelate + NADPH + Ammonium | cytosol | 1.4.1.16 | 754093.3.1746.peg | -
Dihydroneopterin triphosphate pyrophosphatase | 7,8-dihydroneopterin 3-triphosphate(4-) + H2O → Dihydroneopterin monophosphate + H+ + Diphosphate | cytosol | 3.6.1.- | - | -
Dihydroneopterin monophosphate dephosphorylase | Dihydroneopterin monophosphate + H2O → Dihydroneopterin + phosphate | cytosol | 3.6.1.- | - | -
dihydroneopterin aldolase | Dihydroneopterin → 2-Amino-4-hydroxy-6-hydroxymethyl-7,8-dihydropteridine + glycolaldehyde | cytosol | 4.1.2.25 | 754093.3.1977_7.peg | -
2-amino-4-hydroxy-6-hydroxymethyldihydropteridine diphosphokinase | 2-Amino-4-hydroxy-6-hydroxymethyl-7,8-dihydropteridine + ATP → 2-Amino-4-hydroxy-6-hydroxymethyl-7,8-dihydropteridine diphosphate + AMP + H+ | cytosol | 2.7.6.3 | 754093.3.3965.peg | -
5-Formethyltetrahydrofolate Cyclo-Ligase | 5-formyltetrahydrofolate(2-) + ATP → ADP + 5,10-Methenyltetrahydrofolate + phosphate | cytosol | 6.3.3.2 | SD1617_RS08380 | -
Methenyltetrahydrofolate Cyclohydrolase | H2O + 5,10-Methenyltetrahydrofolate ⇌ 10-Formyltetrahydrofolate + H+ | cytosol | 3.5.4.9 | SD1617_RS16825 and SD1617_RS16825 | -
formyltetrahydrofolate deformylase | 10-Formyltetrahydrofolate + H2O → Formate + H+ + 5,6,7,8-Tetrahydrofolate | cytosol | 3.5.1.10 | SD1617_RS26740 | -
Methylenetetrahydrofolate Dehydrogenase (NADP) | 5,10-Methylenetetrahydrofolate + NADP+ ⇌ 5,10-Methenyltetrahydrofolate + NADPH | cytosol | 1.5.1.5 | SD1617_RS16825 and SD1617_RS16825 | -
methylenetetrahydrofolate reductase NADPH2 | 5-Methyltetrahydrofolate + NADP+ ⇌ 2 H+ + 5,10-Methylenetetrahydrofolate + NADPH | cytosol | 1.5.1.20 | SD1617_RS01750 | -
GTP 7, 8-8, 9-Dihydrolase | GTP + H2O → Formamidopyrimidine nucleoside triphosphate | cytosol | 3.5.4.16 | SD1617_RS21625 | -
Formamidopyrimidine Nucleoside Triphosphate 7, 8-8, 9-Dihydrolase | Formamidopyrimidine nucleoside triphosphate + H2O → 2,5-Diaminopyrimidine nucleoside triphosphate + Formate + H+ | cytosol | 3.5.4.16 | SD1617_RS21625 | -
GTP 7, 8-8, 9-Dihydrolase | 2,5-Diaminopyrimidine nucleoside triphosphate → 2,5-Diamino-6-(5-triphosphoryl-3,4-trihydroxy-2-oxopentyl)- amino-4-oxopyrimidine | cytosol | 3.5.4.16 | SD1617_RS21625 | -
2-Amino-4-Hydroxy-6- (Erythro-1, 2, 3-Trihydroxypropyl) Dihydropteridine Triphosphate 7, 8-8, 9-Dihydrolase | 7,8-dihydroneopterin 3-triphosphate(4-) + H2O → 2,5-Diamino-6-(5-triphosphoryl-3,4-trihydroxy-2-oxopentyl)- amino-4-oxopyrimidine | cytosol | 3.5.4.16 | SD1617_RS21625 | -

Genes: 754093.3.5038.peg, 754093.3.2312_21.peg, 754093.3.5492_22.peg, 754093.3.1746.peg, SD1617_RS25130, SD1617_RS17990, 754093.3.4081_12.peg, 754093.3.1561_11_19.peg, 754093.3.1977_7.peg, SD1617_RS09445, 754093.3.2135.peg, SD1617_RS06905, SD1617_RS08380, SD1617_RS26740, 754093.3.3965.peg, SD1617_RS01750, SD1617_RS16825, SD1617_RS21625

Subsystem: Folate metabolism